EMBL GEMs Shigella dysenteriae Sd197: ATP-driven transport
Organism: Shigella dysenteriae Sd197
3 reactions and 9 genes.
The model file names no subsystems; reactions are grouped by the subsystem or pathway that their identifiers have in BiGG, VMH, KEGG or MetaCyc, so a group may be only a fragment of its pathway.

- ATP [cytosol] + H2O [cytosol] + L-Arginine [extracellular space] -> ADP [cytosol] + L-Arginine [cytosol] + H+ [cytosol] + Phosphate [cytosol]. L-arginine transport via ABC system (EC 3.6.3.21), encoded by YP_404066.1 and YP_404067.1 and YP_404068.1 and YP_404070.1.
- ATP [cytosol] + H2O [cytosol] + L-Lysine [extracellular space] -> ADP [cytosol] + H+ [cytosol] + L-Lysine [cytosol] + Phosphate [cytosol]. L-lysine transport via ABC system (EC 3.6.3.21), encoded by YP_404066.1 and YP_404067.1 and YP_404068.1 and YP_404070.1.
- ATP [cytosol] + H2O [cytosol] + L-Threonine [extracellular space] -> ADP [cytosol] + H+ [cytosol] + Phosphate [cytosol] + L-Threonine [cytosol]. L-threonine transport via ABC system, encoded by YP_405065.2 and YP_405066.1 and YP_405067.1 and YP_405068.1 and YP_405073.1.

Genes: YP_404066.1, YP_404067.1, YP_404068.1, YP_404070.1, YP_405065.2, YP_405066.1, YP_405067.1, YP_405068.1, YP_405073.1